Metabolic pathways - Proteus mirabilis HI4320 (part 2 of 8)
KEGG pathway pmr01100
Organism: Proteus mirabilis HI4320 (Prokaryotes > Bacteria > Enterobacteria > Proteus)
Derived from the reference map by orthology, which does not show that the pathway is active here.

Pentose phosphate pathway (Pentose phosphate cycle) (module M00004, complete in this genome):
2) D-Glucono-1,5-lactone 6-phosphate <=> 6-Phospho-D-gluconate. D-Glucono-1,5-lactone 6-phosphate + H2O <=> 6-Phospho-D-gluconate (R02035, EC 3.1.1.31). Catalysed by 6-phosphogluconolactonase: pgl (PMI0601).
3) 6-Phospho-D-gluconate <=> D-Ribulose 5-phosphate. 6-Phospho-D-gluconate + NADP+ <=> D-Ribulose 5-phosphate + CO2 + NADPH + H+ (R01528, EC 1.1.1.44). Catalysed by 6-phosphogluconate dehydrogenase: gnd (PMI0655). Alternatively: 6-Phospho-D-gluconate + NAD+ <=> D-Ribulose 5-phosphate + CO2 + NADH + H+ (R10221, EC 1.1.1.343). Catalysed by 6-phosphogluconate dehydrogenase: gnd.
4) D-Ribulose 5-phosphate <=> D-Xylulose 5-phosphate (R01529, EC 5.1.3.1). Catalysed by ribulose-phosphate 3-epimerase: rpe (PMI3030).
5) From the product of step 3: D-Ribulose 5-phosphate <=> D-Ribose 5-phosphate. D-Ribose 5-phosphate <=> D-Ribulose 5-phosphate (R01056, EC 5.3.1.6). Catalysed by ribose 5-phosphate isomerase A: rpiA (PMI2032); ribose 5-phosphate isomerase B: rpiB (PMI2529).
6) D-Ribose 5-phosphate + D-Xylulose 5-phosphate <=> Sedoheptulose 7-phosphate + D-Glyceraldehyde 3-phosphate. Sedoheptulose 7-phosphate + D-Glyceraldehyde 3-phosphate <=> D-Ribose 5-phosphate + D-Xylulose 5-phosphate (R01641, EC 2.2.1.1). Catalysed by transketolase: tktA (PMI0240).
7) Sedoheptulose 7-phosphate + D-Glyceraldehyde 3-phosphate <=> D-Erythrose 4-phosphate + D-Fructose 6-phosphate (R08575, EC 2.2.1.2). Catalysed by transaldolase: talB (PMI0006).
8) D-Erythrose 4-phosphate + D-Xylulose 5-phosphate <=> D-Fructose 6-phosphate + D-Glyceraldehyde 3-phosphate. D-Fructose 6-phosphate + D-Glyceraldehyde 3-phosphate <=> D-Erythrose 4-phosphate + D-Xylulose 5-phosphate (R01067, EC 2.2.1.1). Catalysed by transketolase: tktA.
9) D-Fructose 6-phosphate <=> alpha-D-Glucose 6-phosphate. alpha-D-Glucose 6-phosphate <=> D-Fructose 6-phosphate (R13199, EC 5.3.1.9). Catalysed by glucose-6-phosphate isomerase: pgi (PMI2754).
10) alpha-D-Glucose 6-phosphate <=> beta-D-Glucose 6-phosphate (R02739, EC 5.1.3.15, 5.3.1.9). Catalysed by glucose-6-phosphate 1-epimerase: PMI1505; glucose-6-phosphate isomerase: pgi.

Valine/isoleucine biosynthesis, pyruvate => valine / 2-oxobutanoate => isoleucine (module M00019, complete in this genome):
1) Pyruvate <=> (S)-2-Acetolactate. (S)-2-Acetolactate + CO2 <=> 2 Pyruvate (R00226, EC 2.2.1.6). Catalysed by acetolactate synthase I/II/III large subunit: budB (PMI1058), ilvG (PMI3299), ilvB (PMI3519); acetolactate synthase I/III small subunit: ilvN (PMI3520); acetolactate synthase II small subunit: ilvM (PMI3300).
2) (S)-2-Acetolactate <=> 3-Hydroxy-3-methyl-2-oxobutanoic acid (R05071, EC 1.1.1.86). Catalysed by ketol-acid reductoisomerase: ilvC (PMI3305).
3) 3-Hydroxy-3-methyl-2-oxobutanoic acid => (R)-2,3-Dihydroxy-3-methylbutanoate. (R)-2,3-Dihydroxy-3-methylbutanoate + NADP+ <=> 3-Hydroxy-3-methyl-2-oxobutanoic acid + NADPH + H+ (R04440, EC 1.1.1.86). Catalysed by ketol-acid reductoisomerase: ilvC.
- Alternative to steps 2-3: (S)-2-Acetolactate => (R)-2,3-Dihydroxy-3-methylbutanoate. (R)-2,3-Dihydroxy-3-methylbutanoate + NADP+ <=> (S)-2-Acetolactate + NADPH + H+ (R04439, EC 1.1.1.86). Catalysed by ketol-acid reductoisomerase: ilvC.
4) (R)-2,3-Dihydroxy-3-methylbutanoate <=> 3-Methyl-2-oxobutanoic acid. (R)-2,3-Dihydroxy-3-methylbutanoate <=> 3-Methyl-2-oxobutanoic acid + H2O (R04441, EC 4.2.1.9). Catalysed by dihydroxy-acid dehydratase: ilvD (PMI3302).
5) 3-Methyl-2-oxobutanoic acid <=> L-Valine. L-Valine + 2-Oxoglutarate <=> 3-Methyl-2-oxobutanoic acid + L-Glutamate (R01214, EC 2.6.1.42). Catalysed by branched-chain amino acid aminotransferase: ilvE (PMI3301).
6) New starting compound: 2-Oxobutanoate <=> (S)-2-Aceto-2-hydroxybutanoate. Pyruvate + 2-Oxobutanoate <=> (S)-2-Aceto-2-hydroxybutanoate + CO2 (R08648, EC 2.2.1.6). Catalysed by acetolactate synthase I/II/III large subunit: budB, ilvG, ilvB; acetolactate synthase I/III small subunit: ilvN; acetolactate synthase II small subunit: ilvM.
7) (S)-2-Aceto-2-hydroxybutanoate <=> (R)-3-Hydroxy-3-methyl-2-oxopentanoate (R05069, EC 1.1.1.86). Catalysed by ketol-acid reductoisomerase: ilvC.
8) (R)-3-Hydroxy-3-methyl-2-oxopentanoate => (R)-2,3-Dihydroxy-3-methylpentanoate. (R)-2,3-Dihydroxy-3-methylpentanoate + NADP+ <=> (R)-3-Hydroxy-3-methyl-2-oxopentanoate + NADPH + H+ (R05068, EC 1.1.1.86). Catalysed by ketol-acid reductoisomerase: ilvC.
9) (R)-2,3-Dihydroxy-3-methylpentanoate <=> (S)-3-Methyl-2-oxopentanoic acid. (R)-2,3-Dihydroxy-3-methylpentanoate <=> (S)-3-Methyl-2-oxopentanoic acid + H2O (R05070, EC 4.2.1.9). Catalysed by dihydroxy-acid dehydratase: ilvD.
10) (S)-3-Methyl-2-oxopentanoic acid <=> L-Isoleucine. L-Isoleucine + 2-Oxoglutarate <=> (S)-3-Methyl-2-oxopentanoic acid + L-Glutamate (R02199, EC 2.6.1.42). Catalysed by branched-chain amino acid aminotransferase: ilvE.

Heme biosynthesis, plants and bacteria, glutamate => heme (module M00121, complete in this genome):
1) L-Glutamate <=> L-Glutamyl-tRNA(Glu). tRNA(Glu) + L-Glutamate + ATP <=> L-Glutamyl-tRNA(Glu) + Diphosphate + AMP (R05578, EC 6.1.1.17). Catalysed by glutamyl-tRNA synthetase: gltX (PMI1818).
2) L-Glutamyl-tRNA(Glu) <=> (S)-4-Amino-5-oxopentanoate. L-Glutamyl-tRNA(Glu) + NADPH + H+ <=> (S)-4-Amino-5-oxopentanoate + tRNA(Glu) + NADP+ (R04109, EC 1.2.1.70). Catalysed by glutamyl-tRNA reductase: hemA (PMI1086).
3) (S)-4-Amino-5-oxopentanoate <=> 5-Aminolevulinate. 5-Aminolevulinate <=> (S)-4-Amino-5-oxopentanoate (R02272, EC 5.4.3.8). Catalysed by glutamate-1-semialdehyde 2,1-aminomutase: hemL (PMI0205).
4) 5-Aminolevulinate <=> Porphobilinogen. 2 5-Aminolevulinate <=> Porphobilinogen + 2 H2O (R00036, EC 4.2.1.24). Catalysed by porphobilinogen synthase: hemB (PMI1455).
5) Porphobilinogen <=> Hydroxymethylbilane. 4 Porphobilinogen + H2O <=> Hydroxymethylbilane + 4 Ammonia (R00084, EC 2.5.1.61). Catalysed by hydroxymethylbilane synthase: hemC (PMI3332).
6) Hydroxymethylbilane <=> Uroporphyrinogen III. Hydroxymethylbilane <=> Uroporphyrinogen III + H2O (R03165, EC 4.2.1.75). Catalysed by uroporphyrinogen-III synthase: hemD (PMI3331).
7) Uroporphyrinogen III <=> Coproporphyrinogen III. Uroporphyrinogen III <=> Coproporphyrinogen III + 4 CO2 (R03197, EC 4.1.1.37). Catalysed by uroporphyrinogen decarboxylase: hemE (PMI2774).
8) Coproporphyrinogen III <=> Protoporphyrinogen IX. Coproporphyrinogen III + Oxygen <=> Protoporphyrinogen IX + 2 CO2 + 2 H2O (R03220, EC 1.3.3.3). Catalysed by coproporphyrinogen III oxidase: hemF (PMI1839). Alternatively: Coproporphyrinogen III + 2 S-Adenosyl-L-methionine <=> Protoporphyrinogen IX + 2 CO2 + 2 L-Methionine + 2 5'-Deoxyadenosine (R06895, EC 1.3.98.3). Catalysed by oxygen-independent coproporphyrinogen III oxidase: hemN (PMI2885).
9) Protoporphyrinogen IX <=> Protoporphyrin. Protoporphyrinogen IX + 3 Quinone <=> Protoporphyrin + 3 Hydroquinone (R09489, EC 1.3.5.3). Catalysed by menaquinone-dependent protoporphyrinogen oxidase: hemG (PMI3554).
10) Protoporphyrin <=> Heme. Protoporphyrin + Fe2+ <=> Heme + 2 H+ (R00310, EC 4.98.1.1). Catalysed by protoporphyrin/coproporphyrin ferrochelatase: hemH (PMI2183).

Histidine biosynthesis, PRPP => histidine (module M00026, complete in this genome):
1) 5-Phospho-alpha-D-ribose 1-diphosphate <=> 1-(5-Phospho-D-ribosyl)-ATP. 1-(5-Phospho-D-ribosyl)-ATP + Diphosphate <=> ATP + 5-Phospho-alpha-D-ribose 1-diphosphate (R01071, EC 2.4.2.17). Catalysed by ATP phosphoribosyltransferase: hisG (PMI0665).
2) 1-(5-Phospho-D-ribosyl)-ATP <=> Phosphoribosyl-AMP. 1-(5-Phospho-D-ribosyl)-ATP + H2O <=> Phosphoribosyl-AMP + Diphosphate (R04035, EC 3.6.1.31). Catalysed by phosphoribosyl-AMP cyclohydrolase / phosphoribosyl-ATP pyrophosphohydrolase: hisI (PMI0658).
3) Phosphoribosyl-AMP <=> 5-(5-Phospho-D-ribosylaminoformimino)-1-(5-phosphoribosyl)-imidazole-4-carboxamide. Phosphoribosyl-AMP + H2O <=> 5-(5-Phospho-D-ribosylaminoformimino)-1-(5-phosphoribosyl)-imidazole-4-carboxamide (R04037, EC 3.5.4.19). Catalysed by phosphoribosyl-AMP cyclohydrolase / phosphoribosyl-ATP pyrophosphohydrolase: hisI.
4) 5-(5-Phospho-D-ribosylaminoformimino)-1-(5-phosphoribosyl)-imidazole-4-carboxamide <=> N-(5'-Phospho-D-1'-ribulosylformimino)-5-amino-1-(5''-phospho-D-ribosyl)-4-imidazolecarboxamide (R04640, EC 5.3.1.16). Catalysed by phosphoribosylformimino-5-aminoimidazole carboxamide ribotide isomerase: hisA (PMI0660).
5) N-(5'-Phospho-D-1'-ribulosylformimino)-5-amino-1-(5''-phospho-D-ribosyl)-4-imidazolecarboxamide <=> D-erythro-1-(Imidazol-4-yl)glycerol 3-phosphate. N-(5'-Phospho-D-1'-ribulosylformimino)-5-amino-1-(5''-phospho-D-ribosyl)-4-imidazolecarboxamide + L-Glutamine <=> D-erythro-1-(Imidazol-4-yl)glycerol 3-phosphate + 1-(5'-Phosphoribosyl)-5-amino-4-imidazolecarboxamide + L-Glutamate (R04558, EC 4.3.2.10). Catalysed by imidazole glycerol-phosphate synthase subunit HisF: hisF (PMI0659); imidazole glycerol-phosphate synthase subunit HisH: hisH (PMI0661).
6) D-erythro-1-(Imidazol-4-yl)glycerol 3-phosphate <=> 3-(Imidazol-4-yl)-2-oxopropyl phosphate. D-erythro-1-(Imidazol-4-yl)glycerol 3-phosphate <=> 3-(Imidazol-4-yl)-2-oxopropyl phosphate + H2O (R03457, EC 4.2.1.19). Catalysed by imidazoleglycerol-phosphate dehydratase / histidinol-phosphatase: hisB (PMI0662).
7) 3-(Imidazol-4-yl)-2-oxopropyl phosphate <=> L-Histidinol phosphate. L-Histidinol phosphate + 2-Oxoglutarate <=> 3-(Imidazol-4-yl)-2-oxopropyl phosphate + L-Glutamate (R03243, EC 2.6.1.9). Catalysed by histidinol-phosphate aminotransferase: hisC (PMI0663), PMI1463.
8) L-Histidinol phosphate <=> L-Histidinol. L-Histidinol phosphate + H2O <=> L-Histidinol + Orthophosphate (R03013, EC 3.1.3.15). Catalysed by imidazoleglycerol-phosphate dehydratase / histidinol-phosphatase: hisB.
9) L-Histidinol <=> L-Histidinal. L-Histidinol + NAD+ <=> L-Histidinal + NADH + H+ (R03012, EC 1.1.1.23). Catalysed by histidinol dehydrogenase: hisD (PMI0664).
10) L-Histidinal <=> L-Histidine. L-Histidinal + H2O + NAD+ <=> L-Histidine + NADH + H+ (R01163, EC 1.1.1.23). Catalysed by histidinol dehydrogenase: hisD.

KDO2-lipid A biosynthesis, Raetz pathway, LpxL-LpxM type (module M00060, complete in this genome):
1) UDP-N-acetyl-alpha-D-glucosamine <=> UDP-3-O-(3-hydroxytetradecanoyl)-N-acetylglucosamine. (3R)-3-Hydroxytetradecanoyl-[acyl-carrier protein] + UDP-N-acetyl-alpha-D-glucosamine <=> Acyl-carrier protein + UDP-3-O-(3-hydroxytetradecanoyl)-N-acetylglucosamine (R04567, EC 2.3.1.129). Catalysed by UDP-N-acetylglucosamine acyltransferase: lpxA (PMI2273).
2) UDP-3-O-(3-hydroxytetradecanoyl)-N-acetylglucosamine <=> UDP-3-O-(3-hydroxytetradecanoyl)-D-glucosamine. UDP-3-O-(3-hydroxytetradecanoyl)-N-acetylglucosamine + H2O <=> UDP-3-O-(3-hydroxytetradecanoyl)-D-glucosamine + Acetate (R04587, EC 3.5.1.108). Catalysed by UDP-3-O-[3-hydroxymyristoyl] N-acetylglucosamine deacetylase: lpxC (PMI2064).
3) UDP-3-O-(3-hydroxytetradecanoyl)-D-glucosamine <=> UDP-2,3-bis(3-hydroxytetradecanoyl)glucosamine. UDP-3-O-(3-hydroxytetradecanoyl)-D-glucosamine + (3R)-3-Hydroxytetradecanoyl-[acyl-carrier protein] <=> UDP-2,3-bis(3-hydroxytetradecanoyl)glucosamine + Acyl-carrier protein (R04550, EC 2.3.1.191). Catalysed by UDP-3-O-[3-hydroxymyristoyl] glucosamine N-acyltransferase: lpxD (PMI2275).
4) UDP-2,3-bis(3-hydroxytetradecanoyl)glucosamine <=> Lipid X. UDP-2,3-bis(3-hydroxytetradecanoyl)glucosamine + H2O <=> UMP + Lipid X (R04549, EC 3.6.1.54). Catalysed by UDP-2,3-diacylglucosamine hydrolase: lpxH (PMI2160).
5) UDP-2,3-bis(3-hydroxytetradecanoyl)glucosamine + Lipid X <=> Lipid A disaccharide. UDP-2,3-bis(3-hydroxytetradecanoyl)glucosamine + Lipid X <=> UDP + Lipid A disaccharide (R04606, EC 2.4.1.182). Catalysed by lipid-A-disaccharide synthase: lpxB (PMI2272).
6) Lipid A disaccharide <=> 2,3,2'3'-Tetrakis(3-hydroxytetradecanoyl)-D-glucosaminyl-1,6-beta-D-glucosamine 1,4'-bisphosphate. ATP + Lipid A disaccharide <=> ADP + 2,3,2'3'-Tetrakis(3-hydroxytetradecanoyl)-D-glucosaminyl-1,6-beta-D-glucosamine 1,4'-bisphosphate (R04657, EC 2.7.1.130). Catalysed by tetraacyldisaccharide 4'-kinase: lpxK (PMI0719).
7) 2,3,2'3'-Tetrakis(3-hydroxytetradecanoyl)-D-glucosaminyl-1,6-beta-D-glucosamine 1,4'-bisphosphate <=> 3-Deoxy-D-manno-octulosonyl-lipid IV(A). 2,3,2'3'-Tetrakis(3-hydroxytetradecanoyl)-D-glucosaminyl-1,6-beta-D-glucosamine 1,4'-bisphosphate + CMP-3-deoxy-D-manno-octulosonate <=> 3-Deoxy-D-manno-octulosonyl-lipid IV(A) + CMP (R04658, EC 2.4.99.12). Catalysed by 3-deoxy-D-manno-octulosonic-acid transferase: waaA (PMI3167).
8) 3-Deoxy-D-manno-octulosonyl-lipid IV(A) <=> KDO2-lipid IVA. 3-Deoxy-D-manno-octulosonyl-lipid IV(A) + CMP-3-deoxy-D-manno-octulosonate <=> KDO2-lipid IVA + CMP (R05074, EC 2.4.99.13). Catalysed by 3-deoxy-D-manno-octulosonic-acid transferase: waaA.
9) KDO2-lipid IVA <=> Lauroyl-KDO2-lipid IV(A). Dodecanoyl-[acyl-carrier protein] + KDO2-lipid IVA <=> Lauroyl-KDO2-lipid IV(A) + Acyl-carrier protein (R05146, EC 2.3.1.241). Catalysed by Kdo2-lipid IVA lauroyltransferase/acyltransferase: htrB (PMI1686).
10) Lauroyl-KDO2-lipid IV(A) <=> KDO2-lipid A. Tetradecanoyl-[acp] + Lauroyl-KDO2-lipid IV(A) <=> KDO2-lipid A + Acyl-carrier protein (R05075, EC 2.3.1.243). Catalysed by lauroyl-Kdo2-lipid IVA myristoyltransferase: msbB (PMI1154).

Lysine biosynthesis, succinyl-DAP pathway, aspartate => lysine (module M00016, complete in this genome):
1) L-Aspartate <=> 4-Phospho-L-aspartate. ATP + L-Aspartate <=> ADP + 4-Phospho-L-aspartate (R00480, EC 2.7.2.4). Catalysed by aspartate kinase: lysC (PMI2755); bifunctional aspartokinase / homoserine dehydrogenase 1: thrA (PMI0001); bifunctional aspartokinase / homoserine dehydrogenase 2: metL (PMI3224).
2) 4-Phospho-L-aspartate <=> L-Aspartate 4-semialdehyde. L-Aspartate 4-semialdehyde + Orthophosphate + NADP+ <=> 4-Phospho-L-aspartate + NADPH + H+ (R02291, EC 1.2.1.11). Catalysed by aspartate-semialdehyde dehydrogenase: asd (PMI3136).
3) L-Aspartate 4-semialdehyde <=> (2S,4S)-4-Hydroxy-2,3,4,5-tetrahydrodipicolinate. L-Aspartate 4-semialdehyde + Pyruvate <=> (2S,4S)-4-Hydroxy-2,3,4,5-tetrahydrodipicolinate + H2O (R10147, EC 4.3.3.7). Catalysed by 4-hydroxy-tetrahydrodipicolinate synthase: dapA (PMI1564), PMI2939.
4) (2S,4S)-4-Hydroxy-2,3,4,5-tetrahydrodipicolinate <=> 2,3,4,5-Tetrahydrodipicolinate. 2,3,4,5-Tetrahydrodipicolinate + NAD+ + H2O <=> (2S,4S)-4-Hydroxy-2,3,4,5-tetrahydrodipicolinate + NADH + H+ (R04198, EC 1.17.1.8). Catalysed by 4-hydroxy-tetrahydrodipicolinate reductase: dapB (PMI0019). Alternatively: 2,3,4,5-Tetrahydrodipicolinate + NADP+ + H2O <=> (2S,4S)-4-Hydroxy-2,3,4,5-tetrahydrodipicolinate + NADPH + H+ (R04199, EC 1.17.1.8). Catalysed by 4-hydroxy-tetrahydrodipicolinate reductase: dapB.
5) 2,3,4,5-Tetrahydrodipicolinate <=> N-Succinyl-2-L-amino-6-oxoheptanedioate. Succinyl-CoA + 2,3,4,5-Tetrahydrodipicolinate + H2O <=> CoA + N-Succinyl-2-L-amino-6-oxoheptanedioate (R04365, EC 2.3.1.117). Catalysed by 2,3,4,5-tetrahydropyridine-2,6-dicarboxylate N-succinyltransferase: dapD (PMI2288).
6) N-Succinyl-2-L-amino-6-oxoheptanedioate <=> N-Succinyl-LL-2,6-diaminoheptanedioate. N-Succinyl-LL-2,6-diaminoheptanedioate + 2-Oxoglutarate <=> N-Succinyl-2-L-amino-6-oxoheptanedioate + L-Glutamate (R04475, EC 2.6.1.17). Catalysed by acetylornithine/N-succinyldiaminopimelate aminotransferase: argD (PMI2821).
7) N-Succinyl-LL-2,6-diaminoheptanedioate <=> LL-2,6-Diaminoheptanedioate. N-Succinyl-LL-2,6-diaminoheptanedioate + H2O <=> Succinate + LL-2,6-Diaminoheptanedioate (R02734, EC 3.5.1.18). Catalysed by succinyl-diaminopimelate desuccinylase: dapE (PMI1556).
8) LL-2,6-Diaminoheptanedioate <=> meso-2,6-Diaminoheptanedioate (R02735, EC 5.1.1.7). Catalysed by diaminopimelate epimerase: dapF (PMI3336).
9) meso-2,6-Diaminoheptanedioate <=> L-Lysine. meso-2,6-Diaminoheptanedioate <=> L-Lysine + CO2 (R00451, EC 4.1.1.20). Catalysed by diaminopimelate decarboxylase: PMI0234, lysA (PMI0347).

Methionine biosynthesis, aspartate => homoserine => methionine (module M00017, complete in this genome):
1) L-Aspartate <=> 4-Phospho-L-aspartate. Reaction R00480 (lysC, thrA, metL), as in step 1 of module M00016.
2) 4-Phospho-L-aspartate <=> L-Aspartate 4-semialdehyde. Reaction R02291 (asd), as in step 2 of module M00016.
3) L-Aspartate 4-semialdehyde <=> L-Homoserine. L-Homoserine + NAD+ <=> L-Aspartate 4-semialdehyde + NADH + H+ (R01773, EC 1.1.1.3). Catalysed by bifunctional aspartokinase / homoserine dehydrogenase 1: thrA; bifunctional aspartokinase / homoserine dehydrogenase 2: metL. Alternatively: L-Homoserine + NADP+ <=> L-Aspartate 4-semialdehyde + NADPH + H+ (R01775, EC 1.1.1.3). Catalysed by bifunctional aspartokinase / homoserine dehydrogenase 1: thrA; bifunctional aspartokinase / homoserine dehydrogenase 2: metL.
4) L-Homoserine <=> O-Succinyl-L-homoserine. Succinyl-CoA + L-Homoserine <=> CoA + O-Succinyl-L-homoserine (R01777, EC 2.3.1.46). Catalysed by homoserine O-succinyltransferase/O-acetyltransferase: metA (PMI2765).
5) O-Succinyl-L-homoserine <=> L-Cystathionine. O-Succinyl-L-homoserine + L-Cysteine <=> L-Cystathionine + Succinate (R03260, EC 2.5.1.48). Catalysed by cystathionine gamma-synthase: metB (PMI3223).
6) From the product of step 3: L-Homoserine <=> O-Phospho-L-homoserine. ATP + L-Homoserine <=> ADP + O-Phospho-L-homoserine (R01771, EC 2.7.1.39). Catalysed by homoserine kinase: thrB (PMI0002).
7) O-Phospho-L-homoserine <=> L-Cystathionine. Reaction R13363. No gene is listed for this step.
8) L-Cystathionine <=> L-Homocysteine. L-Cystathionine + H2O <=> L-Homocysteine + Ammonia + Pyruvate (R01286, EC 4.4.1.13). Catalysed by cysteine-S-conjugate beta-lyase: metC (PMI0028), metC (PMI0626); cysteine-S-conjugate beta-lyase: PMI1275.
9) L-Homocysteine <=> L-Methionine. 5-Methyltetrahydrofolate + L-Homocysteine <=> Tetrahydrofolate + L-Methionine (R00946, EC 2.1.1.13). Catalysed by 5-methyltetrahydrofolate--homocysteine methyltransferase: metH (PMI2758). Alternatively: 5-Methyltetrahydropteroyltri-L-glutamate + L-Homocysteine <=> Tetrahydropteroyltri-L-glutamate + L-Methionine (R04405, EC 2.1.1.14). Catalysed by 5-methyltetrahydropteroyltriglutamate--homocysteine methyltransferase: metE (PMI3529).

Pimeloyl-ACP biosynthesis, BioC-BioH pathway, malonyl-ACP => pimeloyl-ACP (module M00572, complete in this genome):
1) Malonyl-[acyl-carrier protein] <=> Malonyl-[acp] methyl ester. S-Adenosyl-L-methionine + Malonyl-[acyl-carrier protein] <=> S-Adenosyl-L-homocysteine + Malonyl-[acp] methyl ester (R09543, EC 2.1.1.197). Catalysed by malonyl-CoA O-methyltransferase: bioC (PMI0605).
2) Malonyl-[acp] methyl ester <=> 3-Ketoglutaryl-[acp] methyl ester. Malonyl-[acp] methyl ester + Malonyl-[acyl-carrier protein] <=> 3-Ketoglutaryl-[acp] methyl ester + CO2 + Acyl-carrier protein (R10115, EC 2.3.1.179, 2.3.1.41). Catalysed by 3-oxoacyl-[acyl-carrier-protein] synthase I: PMI0754, fabB; 3-oxoacyl-[acyl-carrier-protein] synthase II: fabF.
3) 3-Ketoglutaryl-[acp] methyl ester <=> 3-Hydroxyglutaryl-[acp] methyl ester. 3-Ketoglutaryl-[acp] methyl ester + NADPH + H+ <=> 3-Hydroxyglutaryl-[acp] methyl ester + NADP+ (R10116, EC 1.1.1.100). Catalysed by 3-oxoacyl-[acyl-carrier protein] reductase: fabG, PMI2912, PMI3202.
4) 3-Hydroxyglutaryl-[acp] methyl ester <=> Enoylglutaryl-[acp] methyl ester. 3-Hydroxyglutaryl-[acp] methyl ester <=> Enoylglutaryl-[acp] methyl ester + H2O (R10117, EC 4.2.1.59). Catalysed by 3-hydroxyacyl-[acyl-carrier-protein] dehydratase: fabZ.
5) Enoylglutaryl-[acp] methyl ester <=> Glutaryl-[acp] methyl ester. Enoylglutaryl-[acp] methyl ester + NADPH + H+ <=> Glutaryl-[acp] methyl ester + NADP+ (R10118, EC 1.3.1.10). Catalysed by enoyl-[acyl-carrier protein] reductase I: fabI.
6) Glutaryl-[acp] methyl ester <=> 3-Ketopimeloyl-[acp] methyl ester. Glutaryl-[acp] methyl ester + Malonyl-[acyl-carrier protein] <=> 3-Ketopimeloyl-[acp] methyl ester + CO2 + Acyl-carrier protein (R10119, EC 2.3.1.179, 2.3.1.41). Catalysed by 3-oxoacyl-[acyl-carrier-protein] synthase I: PMI0754, fabB; 3-oxoacyl-[acyl-carrier-protein] synthase II: fabF.
7) 3-Ketopimeloyl-[acp] methyl ester <=> 3-Hydroxypimeloyl-[acp] methyl ester. 3-Ketopimeloyl-[acp] methyl ester + NADPH + H+ <=> 3-Hydroxypimeloyl-[acp] methyl ester + NADP+ (R10120, EC 1.1.1.100). Catalysed by 3-oxoacyl-[acyl-carrier protein] reductase: fabG, PMI2912, PMI3202.
8) 3-Hydroxypimeloyl-[acp] methyl ester <=> Enoylpimeloyl-[acp] methyl ester. 3-Hydroxypimeloyl-[acp] methyl ester <=> Enoylpimeloyl-[acp] methyl ester + H2O (R10121, EC 4.2.1.59). Catalysed by 3-hydroxyacyl-[acyl-carrier-protein] dehydratase: fabZ.
9) Enoylpimeloyl-[acp] methyl ester <=> Pimeloyl-[acyl-carrier protein] methyl ester. Enoylpimeloyl-[acp] methyl ester + NADPH + H+ <=> Pimeloyl-[acyl-carrier protein] methyl ester + NADP+ (R10122, EC 1.3.1.10). Catalysed by enoyl-[acyl-carrier protein] reductase I: fabI.
10) Pimeloyl-[acyl-carrier protein] methyl ester <=> Pimeloyl-[acyl-carrier protein]. Pimeloyl-[acyl-carrier protein] methyl ester + H2O <=> Pimeloyl-[acyl-carrier protein] + Methanol (R09725, EC 3.1.1.85). Catalysed by pimeloyl-[acyl-carrier protein] methyl ester esterase: bioH (PMI2924).

Riboflavin biosynthesis, plants and bacteria, GTP => riboflavin/FMN/FAD (module M00125, complete in this genome):
1) GTP <=> 2,5-Diamino-6-(5-phospho-D-ribosylamino)pyrimidin-4(3H)-one. GTP + 4 H2O <=> Formate + 2,5-Diamino-6-(5-phospho-D-ribosylamino)pyrimidin-4(3H)-one + 2 Orthophosphate (R00425, EC 3.5.4.25). Catalysed by GTP cyclohydrolase II: ribA (PMI1317).
2) 2,5-Diamino-6-(5-phospho-D-ribosylamino)pyrimidin-4(3H)-one <=> 5-Amino-6-(5'-phosphoribosylamino)uracil. 2,5-Diamino-6-(5-phospho-D-ribosylamino)pyrimidin-4(3H)-one + H2O <=> 5-Amino-6-(5'-phosphoribosylamino)uracil + Ammonia (R03459, EC 3.5.4.26). Catalysed by diaminohydroxyphosphoribosylaminopyrimidine deaminase / 5-amino-6-(5-phosphoribosylamino)uracil reductase: ribD (PMI0081).
3) 5-Amino-6-(5'-phosphoribosylamino)uracil <=> 5-Amino-6-(5'-phospho-D-ribitylamino)uracil. 5-Amino-6-(5'-phospho-D-ribitylamino)uracil + NADP+ <=> 5-Amino-6-(5'-phosphoribosylamino)uracil + NADPH + H+ (R03458, EC 1.1.1.193). Catalysed by diaminohydroxyphosphoribosylaminopyrimidine deaminase / 5-amino-6-(5-phosphoribosylamino)uracil reductase: ribD.
4) 5-Amino-6-(5'-phospho-D-ribitylamino)uracil <=> 5-Amino-6-(1-D-ribitylamino)uracil. 5-Amino-6-(5'-phospho-D-ribitylamino)uracil + H2O <=> 5-Amino-6-(1-D-ribitylamino)uracil + Orthophosphate (R07280, EC 3.1.3.104). Catalysed by FMN hydrolase / 5-amino-6-(5-phospho-D-ribitylamino)uracil phosphatase: PMI3339.
5) New starting compound: D-Ribulose 5-phosphate <=> L-3,4-Dihydroxybutan-2-one 4-phosphate. D-Ribulose 5-phosphate <=> L-3,4-Dihydroxybutan-2-one 4-phosphate + Formate (R07281, EC 4.1.99.12). Catalysed by 3,4-dihydroxy 2-butanone 4-phosphate synthase: ribB (PMI2353).
6) 5-Amino-6-(1-D-ribitylamino)uracil + L-3,4-Dihydroxybutan-2-one 4-phosphate <=> 6,7-Dimethyl-8-(D-ribityl)lumazine. 5-Amino-6-(1-D-ribitylamino)uracil + L-3,4-Dihydroxybutan-2-one 4-phosphate <=> 6,7-Dimethyl-8-(D-ribityl)lumazine + 2 H2O + Orthophosphate (R04457, EC 2.5.1.78). Catalysed by 6,7-dimethyl-8-ribityllumazine synthase: ribH (PMI0082).
7) 6,7-Dimethyl-8-(D-ribityl)lumazine <=> Riboflavin. 2 6,7-Dimethyl-8-(D-ribityl)lumazine <=> Riboflavin + 5-Amino-6-(1-D-ribitylamino)uracil (R00066, EC 2.5.1.9). Catalysed by riboflavin synthase: ribE (PMI1403).
8) Riboflavin <=> FMN. ATP + Riboflavin <=> ADP + FMN (R00549, EC 2.7.1.26). Catalysed by riboflavin kinase / FMN adenylyltransferase: ribF (PMI0014).
9) FMN <=> FAD. ATP + FMN <=> Diphosphate + FAD (R00161, EC 2.7.7.2). Catalysed by riboflavin kinase / FMN adenylyltransferase: ribF.

Menaquinone biosynthesis, chorismate (+ polyprenyl-PP) => menaquinol (module M00116, complete in this genome):
1) Chorismate <=> Isochorismate (R01717, EC 5.4.4.2). Catalysed by menaquinone-specific isochorismate synthase: menF (PMI1746).
2) Isochorismate <=> 2-Succinyl-5-enolpyruvyl-6-hydroxy-3-cyclohexene-1-carboxylate. Isochorismate + 2-Oxoglutarate <=> 2-Succinyl-5-enolpyruvyl-6-hydroxy-3-cyclohexene-1-carboxylate + CO2 (R08165, EC 2.2.1.9). Catalysed by 2-succinyl-5-enolpyruvyl-6-hydroxy-3-cyclohexene-1-carboxylate synthase: menD (PMI1745).
3) 2-Succinyl-5-enolpyruvyl-6-hydroxy-3-cyclohexene-1-carboxylate <=> (1R,6R)-6-Hydroxy-2-succinylcyclohexa-2,4-diene-1-carboxylate. 2-Succinyl-5-enolpyruvyl-6-hydroxy-3-cyclohexene-1-carboxylate <=> (1R,6R)-6-Hydroxy-2-succinylcyclohexa-2,4-diene-1-carboxylate + Pyruvate (R08166, EC 4.2.99.20). Catalysed by 2-succinyl-6-hydroxy-2,4-cyclohexadiene-1-carboxylate synthase: yfbB (PMI1744).
4) (1R,6R)-6-Hydroxy-2-succinylcyclohexa-2,4-diene-1-carboxylate <=> 2-Succinylbenzoate. 2-Succinylbenzoate + H2O <=> (1R,6R)-6-Hydroxy-2-succinylcyclohexa-2,4-diene-1-carboxylate (R04031, EC 4.2.1.113). Catalysed by o-succinylbenzoate synthase: menC (PMI1742).
5) 2-Succinylbenzoate <=> 2-Succinylbenzoyl-CoA. ATP + 2-Succinylbenzoate + CoA <=> AMP + Diphosphate + 2-Succinylbenzoyl-CoA (R04030, EC 6.2.1.26). Catalysed by o-succinylbenzoate---CoA ligase: menE (PMI1741).
6) 2-Succinylbenzoyl-CoA <=> 1,4-Dihydroxy-2-naphthoyl-CoA. 2-Succinylbenzoyl-CoA <=> 1,4-Dihydroxy-2-naphthoyl-CoA + H2O (R07263, EC 4.1.3.36). Catalysed by naphthoate synthase: menB (PMI1743).
7) 1,4-Dihydroxy-2-naphthoyl-CoA <=> 1,4-Dihydroxy-2-naphthoate. 1,4-Dihydroxy-2-naphthoyl-CoA + H2O <=> 1,4-Dihydroxy-2-naphthoate + CoA (R07262, EC 3.1.2.28). Catalysed by 1,4-dihydroxy-2-naphthoyl-CoA hydrolase: PMI1418.
8) 1,4-Dihydroxy-2-naphthoate + all-trans-Polyprenyl diphosphate <=> Demethylmenaquinol. all-trans-Polyprenyl diphosphate + 1,4-Dihydroxy-2-naphthoate <=> Demethylmenaquinol + Diphosphate + CO2 (R10757, EC 2.5.1.74). Catalysed by 1,4-dihydroxy-2-naphthoate polyprenyltransferase: menA (PMI3214).
9) Demethylmenaquinol <=> Menaquinol. Demethylmenaquinol + S-Adenosyl-L-methionine <=> Menaquinol + S-Adenosyl-L-homocysteine (R09736, EC 2.1.1.163). Catalysed by demethylmenaquinone methyltransferase / 2-methoxy-6-polyprenyl-1,4-benzoquinol methylase: ubiE (PMI3536).

Ubiquinone biosynthesis, prokaryotes, chorismate (+ polyprenyl-PP) => ubiquinol (module M00117, complete in this genome):
1) Chorismate <=> 4-Hydroxybenzoate. 4-Hydroxybenzoate + Pyruvate <=> Chorismate (R01302, EC 4.1.3.40). Catalysed by chorismate lyase: ubiC (PMI2753).
2) 4-Hydroxybenzoate + all-trans-Polyprenyl diphosphate <=> 4-Hydroxy-3-polyprenylbenzoate. all-trans-Polyprenyl diphosphate + 4-Hydroxybenzoate <=> 4-Hydroxy-3-polyprenylbenzoate + Diphosphate (R05000, EC 2.5.1.39). Catalysed by 4-hydroxybenzoate polyprenyltransferase: ubiA (PMI2752).
3) 4-Hydroxy-3-polyprenylbenzoate <=> 2-Polyprenylphenol. 2-Polyprenylphenol + CO2 <=> 4-Hydroxy-3-polyprenylbenzoate (R04985, EC 4.1.1.98). Catalysed by 4-hydroxy-3-polyprenylbenzoate decarboxylase: ubiD (PMI3546); flavin prenyltransferase: ubiX (PMI1782).
4) 2-Polyprenylphenol <=> 2-Polyprenyl-6-hydroxyphenol. 2-Polyprenylphenol + NADPH + H+ + Oxygen <=> 2-Polyprenyl-6-hydroxyphenol + NADP+ + H2O (R08768, EC 1.14.13.240). Catalysed by 2-polyprenylphenol 6-hydroxylase: visC (PMI2022).
5) 2-Polyprenyl-6-hydroxyphenol <=> 2-Polyprenyl-6-methoxyphenol. 2-Polyprenyl-6-hydroxyphenol + S-Adenosyl-L-methionine <=> 2-Polyprenyl-6-methoxyphenol + S-Adenosyl-L-homocysteine (R08769, EC 2.1.1.222). Catalysed by 2-polyprenyl-6-hydroxyphenyl methylase / 3-demethylubiquinone-9 3-methyltransferase: ubiG (PMI1733).
6) 2-Polyprenyl-6-methoxyphenol <=> 2-Methoxy-6-all-trans-polyprenyl-1,4-benzoquinol. 2-Polyprenyl-6-methoxyphenol + Oxygen <=> 2-Methoxy-6-all-trans-polyprenyl-1,4-benzoquinol + H2O (R12658, EC 1.14.13.-). Catalysed by 2-octaprenyl-6-methoxyphenol hydroxylase: ubiH (PMI2023).
7) 2-Methoxy-6-all-trans-polyprenyl-1,4-benzoquinol <=> 5-Methoxy-2-methyl-3-(all-trans-polyprenyl)benzene-1,4-diol. S-Adenosyl-L-methionine + 2-Methoxy-6-all-trans-polyprenyl-1,4-benzoquinol <=> S-Adenosyl-L-homocysteine + 5-Methoxy-2-methyl-3-(all-trans-polyprenyl)benzene-1,4-diol (R09737, EC 2.1.1.201). Catalysed by demethylmenaquinone methyltransferase / 2-methoxy-6-polyprenyl-1,4-benzoquinol methylase: ubiE.
8) 5-Methoxy-2-methyl-3-(all-trans-polyprenyl)benzene-1,4-diol <=> 3-Demethylubiquinol. 5-Methoxy-2-methyl-3-(all-trans-polyprenyl)benzene-1,4-diol + Reduced acceptor + Oxygen <=> 3-Demethylubiquinol + Acceptor + H2O (R12067, EC 1.14.99.60). Catalysed by 3-demethoxyubiquinol 3-hydroxylase: ubiF (PMI0448).
9) 3-Demethylubiquinol <=> Ubiquinol. S-Adenosyl-L-methionine + 3-Demethylubiquinol <=> S-Adenosyl-L-homocysteine + Ubiquinol (R12657, EC 2.1.1.64). Catalysed by 2-polyprenyl-6-hydroxyphenyl methylase / 3-demethylubiquinone-9 3-methyltransferase: ubiG.

C5 isoprenoid biosynthesis, non-mevalonate pathway (module M00096, complete in this genome):
1) D-Glyceraldehyde 3-phosphate + Pyruvate <=> 1-Deoxy-D-xylulose 5-phosphate. Pyruvate + D-Glyceraldehyde 3-phosphate <=> 1-Deoxy-D-xylulose 5-phosphate + CO2 (R05636, EC 2.2.1.7). Catalysed by 1-deoxy-D-xylulose-5-phosphate synthase: dxs (PMI0094).
2) 1-Deoxy-D-xylulose 5-phosphate <=> 2-C-Methyl-D-erythritol 4-phosphate. 2-C-Methyl-D-erythritol 4-phosphate + NADP+ <=> 1-Deoxy-D-xylulose 5-phosphate + NADPH + H+ (R05688, EC 1.1.1.267). Catalysed by 1-deoxy-D-xylulose-5-phosphate reductoisomerase: dxr (PMI2281).
